One subsystem of No description (dengxiao01/model_contorl), a genome-scale metabolic model of Mycobacterium tuberculosis variant bovis AF2122/97: 18 reactions and 15 genes.
The model file names no subsystems; reactions are grouped by the subsystem or pathway that their identifiers have in BiGG, VMH, KEGG or MetaCyc, so a group may be only a fragment of its pathway.

1. mnxr133777, EC 2.4.2.1, 2.4.2.28
   alpha-D-ribose 1-phosphate + adenine ⇌ adenosine + phosphate  (generic compartment 1)
   Genes: BQ2027_MB2173C

2. mnxr190575, EC 3.5.4.4
   inosine + NH4(+) ⇌ adenosine + H(+) + H2O  (generic compartment 1)
   Genes: add;BQ2027_MB3342C or BQ2027_MB2173C

3. mnxr190585, EC 2.7.1.11, 2.7.1.20, 2.7.1.74
   adenosine + ATP ⇌ H(+) + ADP + AMP  (generic compartment 1)
   Genes: adoK;cbhK;BQ2027_MB2225C

4. mnxr145269, EC 2.4.2.8
   IMP + diphosphate ⇌ 5-phospho-alpha-D-ribose 1-diphosphate + hypoxanthine  (generic compartment 1)
   Genes: hpt;hprT;BQ2027_MB3648C

5. mnxr188980, EC 2.4.2.10, 2.4.2.9
   5-phospho-alpha-D-ribose 1-diphosphate + uracil ⇌ UMP + diphosphate  (generic compartment 1)
   Genes: pyrR;BQ2027_MB1414 or upp;BQ2027_MB3337C

6. mnxr188974, EC 2.7.4.14, 2.7.4.22, 2.7.4.25, 2.7.4.4, 2.7.4.8
   UDP + ADP ⇌ UMP + ATP  (generic compartment 1)
   Genes: pyrH;BQ2027_MB2907C

7. mnxr190607, EC 2.4.2.7, 2.4.2.8
   5-phospho-alpha-D-ribose 1-diphosphate + adenine ⇌ diphosphate + AMP  (generic compartment 1)
   Genes: apt;BQ2027_MB2615C

8. mnxr132656, EC 2.4.2.1, 2.4.2.15, 2.4.2.28
   alpha-D-ribose 1-phosphate + hypoxanthine ⇌ inosine + phosphate  (generic compartment 1)
   Genes: BQ2027_MB2173C

9. mnxr145805, EC 3.6.1.-, 3.6.1.19, 3.6.1.66, 3.6.1.9
   diphosphate + dIMP + H(+) ⇌ dITP + H2O  (generic compartment 1)
   Genes: BQ2027_MB1376

10. mnxr188119, EC 2.7.4.8
   GMP + ATP ⇌ GDP + ADP  (generic compartment 1)
   Genes: gmk;BQ2027_MB1424

11. mnxr188537, EC 2.3.1.193, 2.7.7.4, 3.1.3.2, 3.6.1.15, 3.6.1.3, 3.6.1.5, 3.6.4.13, 3.6.5.1, 3.6.5.2, 3.6.5.3, 3.6.5.4, 3.6.5.5, 3.6.5.6, 3.6.5.n1
   GDP + H(+) + phosphate ⇌ GTP + H2O  (generic compartment 1)
   Genes: lepA;BQ2027_MB2427C

12. mnxr188541, EC 3.6.1.-, 3.6.1.19, 3.6.1.66, 3.6.1.9
   XTP + H2O ⇌ XMP + diphosphate + H(+)  (generic compartment 1)
   Genes: BQ2027_MB1376

13. mnxr188549, EC 3.6.1.-, 3.6.1.19, 3.6.1.66, 3.6.1.8, 3.6.1.9
   IMP + diphosphate + H(+) ⇌ ITP + H2O  (generic compartment 1)
   Genes: BQ2027_MB1376

14. mnxr188916, EC 2.1.1.45
   (6R)-5,10-methylene-5,6,7,8-tetrahydrofolate + dUMP ⇌ dTMP + 7,8-dihydrofolate  (generic compartment 1)
   Genes: thyA;BQ2027_MB2786C

15. mnxr190870, EC 2.7.4.14, 2.7.4.25
   CDP + ADP ⇌ CMP + ATP  (generic compartment 1)
   Genes: cmk;BQ2027_MB1739

16. mnxr95450, EC 2.7.4.10, 2.7.4.3, 2.7.4.4, 2.7.4.8
   ATP + AMP ⇌ 2 ADP  (generic compartment 1)
   Genes: adk;BQ2027_MB0754

17. mnxr97053, EC 2.7.4.13, 2.7.4.14, 2.7.4.25
   dCMP + ATP ⇌ ADP + dCDP  (generic compartment 1)
   Genes: cmk;BQ2027_MB1739

18. mnxr97822, EC 3.6.1.-, 3.6.1.19, 3.6.1.23, 3.6.1.8, 3.6.1.9
   diphosphate + H(+) + dUMP ⇌ dUTP + H2O  (generic compartment 1)
   Genes: dut;BQ2027_MB2716C

Genes: BQ2027_MB2173C, hpt;hprT;BQ2027_MB3648C, BQ2027_MB1376, gmk;BQ2027_MB1424, lepA;BQ2027_MB2427C, thyA;BQ2027_MB2786C, pyrH;BQ2027_MB2907C, pyrR;BQ2027_MB1414, upp;BQ2027_MB3337C, add;BQ2027_MB3342C, adoK;cbhK;BQ2027_MB2225C, apt;BQ2027_MB2615C, cmk;BQ2027_MB1739, adk;BQ2027_MB0754, dut;BQ2027_MB2716C

Subsystem: Nucleotide Salvage Pathway